One subsystem of B_thetaiotaomicron_VPI5482 (cumbof/muODE), a genome-scale metabolic model of an organism or community that the file does not name: 3 reactions and 6 genes.

- H2O + N-Acetyl-D-glucosamine 6-phosphate → Acetate + D-Glucosamine phosphate in the cytosol. N-Acetyl-D-glucosamine-6-phosphate amidohydrolase (EC 3.5.1.25), encoded by NC_004663_1_3681 or NC_004663_1_693 or NC_004663_1_694.
- H2O + N-Acetyl-D-galactosamine 6-phosphate ⇌ Acetate + D-Galactosamine 6-phosphate in the cytosol. N-Acetyl-D-galactosamine 6-phosphate amidohydrolase (EC 3.5.1.25), encoded by NC_004663_1_3681 or NC_004663_1_693 or NC_004663_1_694.
- ATP + D-Tagatose 6-phosphate → H+ + ADP + D-Tagatose 1,6-biphosphate in the cytosol. ATP:D-tagatose-6-phosphate 1-phosphotransferase (EC 2.7.1.11), encoded by NC_004663_1_1135 or NC_004663_1_2118 or NC_004663_1_3441.

Genes: NC_004663_1_3681, NC_004663_1_693, NC_004663_1_694, NC_004663_1_1135, NC_004663_1_2118, NC_004663_1_3441

Subsystem: N-acetyl-D-galactosamine degradation